One subsystem of P1_A2 (Mvgnu/glyclact), a genome-scale metabolic model of an organism or community that the file does not name: 22 reactions and 44 genes.
The model file names no subsystems; reactions are grouped by the subsystem or pathway that their identifiers have in BiGG, VMH, KEGG or MetaCyc, so a group may be only a fragment of its pathway.

- D-Glycerate 2-phosphate ⇌ H2O + Phosphoenolpyruvate in the cytosol. Enolase (EC 4.2.1.11), encoded by AJJDEDNH_03441. Rhea 10164, 10165; KEGG R00658; MetaNetX MNXR97932.
- ADP + H+ + Phosphoenolpyruvate → ATP + Pyruvate in the cytosol. Pyruvate kinase (EC 2.7.1.40), encoded by AJJDEDNH_00485 or AJJDEDNH_00551 or AJJDEDNH_00813. Rhea 18157, 18158; KEGG R00200; MetaNetX MNXR103371.
- CoA + NAD+ + Pyruvate → Acetyl-CoA + CO2 + NADH in the cytosol. Pyruvate dehydrogenase (EC 1.2.1.51, 1.2.4.1, 1.8.1.4, 2.3.1.12), encoded by (AJJDEDNH_01745 and AJJDEDNH_01747) or (AJJDEDNH_01745 and AJJDEDNH_01746 and AJJDEDNH_01747). Rhea 28042, 28043; KEGG R00209; MetaNetX MNXR102425.
- ATP + H2O + Pyruvate → AMP + 2 H+ + Phosphoenolpyruvate + Phosphate in the cytosol. Phosphoenolpyruvate synthase (EC 2.7.9.2), encoded by AJJDEDNH_00781. Rhea 11364, 11365; KEGG R00199; MetaNetX MNXR103140.
- D-Glucose 1-phosphate + H2O → D-Glucose + Phosphate in the cytosol. Glucose-1-phosphatase (EC 3.1.3.10), encoded by AJJDEDNH_01878 or AJJDEDNH_02492 or AJJDEDNH_04265. Rhea 19933, 19934; KEGG R00304; MetaNetX MNXR99844.
- ATP + D-Glucose → ADP + D-Glucose 6-phosphate + H+ in the cytosol. Hexokinase (D-glucose:ATP) (EC 2.7.1.1, 2.7.1.2), encoded by AJJDEDNH_00010 or AJJDEDNH_02563 or AJJDEDNH_02615 or AJJDEDNH_03953. Rhea 17825, 17826; KEGG R00299; MetaNetX MNXR100612.
- D-Glucose 6-phosphate ⇌ Alpha-D-glucose 6 phosphate in the cytosol. G6PI2_2, no gene assigned.
- D-Glucose 6-phosphate + H2O → D-Glucose + Phosphate in the cytosol. Glucose-6-phosphate phosphatase (EC 3.1.3.58, 3.1.3.9), encoded by AJJDEDNH_00196 or AJJDEDNH_02492 or AJJDEDNH_04580. Rhea 16689, 16690; KEGG R00303; MetaNetX MNXR99912.
- D-Glucose 6-phosphate ⇌ D-Fructose 6-phosphate in the cytosol. Glucose-6-phosphate isomerase (EC 5.3.1.9), encoded by AJJDEDNH_01649 or AJJDEDNH_04409. MetaNetX MNXR102535.
- D-Fructose 6-phosphate ⇌ Dihydroxyacetone + Glyceraldehyde 3-phosphate in the cytosol. Fructose 6-phosphate aldolase (EC 4.1.2), encoded by AJJDEDNH_00199 or AJJDEDNH_04182. Rhea 28002, 28003; MetaNetX MNXR99075.
- D-Fructose 1,6-bisphosphate ⇌ Dihydroxyacetone phosphate + Glyceraldehyde 3-phosphate in the cytosol. Fructose-bisphosphate aldolase (EC 4.1.2.13), encoded by AJJDEDNH_00627 or AJJDEDNH_01960 or AJJDEDNH_01961 or AJJDEDNH_02305 or AJJDEDNH_04056 or AJJDEDNH_04345. Rhea 14729, 14730; KEGG R01068; MetaNetX MNXR99459.
- Dihydroxyacetone phosphate ⇌ Glyceraldehyde 3-phosphate in the cytosol. Triose-phosphate isomerase (EC 5.3.1.1), encoded by AJJDEDNH_04210. Rhea 18585, 18586; KEGG R01015; MetaNetX MNXR104918.
- Glyceraldehyde 3-phosphate + NAD+ + Phosphate ⇌ 3-Phospho-D-glyceroyl phosphate + H+ + NADH in the cytosol. Glyceraldehyde-3-phosphate dehydrogenase (EC 1.2.1.12, 1.2.1.59), encoded by AJJDEDNH_00619 or AJJDEDNH_00851. Rhea 10300, 10301; KEGG R01061; MetaNetX MNXR100040.
- 3-Phospho-D-glyceroyl phosphate + H+ + NADPH → Glyceraldehyde 3-phosphate + NADP+ + Phosphate in the cytosol. Glyceraldehyde-3-phosphate dehydrogenase (NAD(P)+) (phosphorylating) (EC 1.2.1.13, 1.2.1.59), encoded by AJJDEDNH_00851. Rhea 10296, 10297; KEGG R01063; MetaNetX MNXR100041.
- 3-Phospho-D-glycerate + ATP ⇌ 3-Phospho-D-glyceroyl phosphate + ADP in the cytosol. Phosphoglycerate kinase (EC 2.7.2.3), encoded by AJJDEDNH_04055. Rhea 14801, 14802; KEGG R01512; MetaNetX MNXR102538.
- ATP + D-Fructose 6-phosphate → ADP + D-Fructose 1,6-bisphosphate + H+ in the cytosol. Phosphofructokinase (EC 2.7.1.11), encoded by AJJDEDNH_00672 or AJJDEDNH_04214. Rhea 16109, 16110; MetaNetX MNXR102507.
- D-Fructose 1,6-bisphosphate + H2O → D-Fructose 6-phosphate + Phosphate in the cytosol. Fructose-bisphosphatase (EC 3.1.3.11), encoded by AJJDEDNH_01435 or AJJDEDNH_01878 or AJJDEDNH_04051 or AJJDEDNH_04206. Rhea 11064, 11065; MetaNetX MNXR99465.
- D-Glucose 1-phosphate + H2O → D-Glucose + Phosphate in the periplasm. Glucose-1-phosphatase (EC 3.1.3.10), encoded by AJJDEDNH_00405 or AJJDEDNH_01067. Rhea 19933, 19934; KEGG R00304; MetaNetX MNXR99844.
- ATP + D-Glucose 1-phosphate + H+ → ADPglucose + Diphosphate in the cytosol. Glucose-1-phosphate adenylyltransferase (EC 2.7.7.27), encoded by AJJDEDNH_02172. Rhea 12120, 12121; KEGG R00948; MetaNetX MNXR100243.
- D-Glycerate 2-phosphate ⇌ 3-Phospho-D-glycerate in the cytosol. Phosphoglycerate mutase (EC 5.4.2.1, 5.4.2.11, 5.4.2.12), encoded by AJJDEDNH_00106 or AJJDEDNH_01618 or AJJDEDNH_02005. Rhea 15901, 15902; KEGG R01518; MetaNetX MNXR102547.
- Glycogen C6H10O5 → Branching glycogen in the cytosol. 1,4-alpha-glucan branching enzyme (glycogen -> bglycogen) (EC 2.4.1.18), encoded by AJJDEDNH_02170. MetaNetX MNXR100155.
- Branching glycogen → Glycogen C6H10O5 in the cytosol. Glycogen debranching enzyme (bglycogen -> glycogen) (EC 2.4.1.18), encoded by AJJDEDNH_02171. MetaNetX MNXR100155.

Genes: AJJDEDNH_03441, AJJDEDNH_00199, AJJDEDNH_04182, AJJDEDNH_00627, AJJDEDNH_01960, AJJDEDNH_01961, AJJDEDNH_02305, AJJDEDNH_04056, AJJDEDNH_04345, AJJDEDNH_01435, AJJDEDNH_01878, AJJDEDNH_04051, AJJDEDNH_04206, AJJDEDNH_02492, AJJDEDNH_04265, AJJDEDNH_00405, AJJDEDNH_01067, AJJDEDNH_00196, AJJDEDNH_04580, AJJDEDNH_00619, AJJDEDNH_00851, AJJDEDNH_02170, AJJDEDNH_02171, AJJDEDNH_02172, AJJDEDNH_00010, AJJDEDNH_02563, AJJDEDNH_02615, AJJDEDNH_03953, AJJDEDNH_01745, AJJDEDNH_01747, AJJDEDNH_01746, AJJDEDNH_00672, AJJDEDNH_04214, AJJDEDNH_01649, AJJDEDNH_04409, AJJDEDNH_04055, AJJDEDNH_00106, AJJDEDNH_01618, AJJDEDNH_02005, AJJDEDNH_00781, AJJDEDNH_00485, AJJDEDNH_00551, AJJDEDNH_00813, AJJDEDNH_04210

Subsystem: Glycolysis / Gluconeogenesis